One subsystem of 745368.0 (lanl/friendlyNets), a genome-scale metabolic model of Gemmiger formicilis: 10 reactions and 8 genes.
The model file names no subsystems; reactions are grouped by the subsystem or pathway that their identifiers have in BiGG, VMH, KEGG or MetaCyc, so a group may be only a fragment of its pathway.

- H2O + Acetyl-CoA + 3-Methyl-2-oxobutanoate => 2-Isopropylmalate + CoA + H+ in the cytosol. acetyl-CoA:3-methyl-2-oxobutanoate C-acetyltransferase (thioester-hydrolysing, carboxymethyl-forming) (EC 2.3.3.13, 4.1.3.12), encoded by WP_270460987.1.
- 2-Isopropylmalate <=> H2O + 2-Isopropylmaleate in the cytosol. 2-Isopropylmalate hydro-lyase (EC 4.2.1.33), encoded by WP_270460985.1 or (WP_270460985.1 and WP_270460986.1) or WP_270460986.1.
- 3-Isopropylmalate <=> 2-Isopropylmaleate + H2O in the cytosol. 3-Isopropylmalate hydro-lyase (EC 4.2.1.33), encoded by WP_270460985.1 or (WP_270460985.1 and WP_270460986.1) or WP_270460986.1.
- 2,3-Dihydroxy-3-methylvalerate + NADP <=> (R)-3-Hydroxy-3-methyl-2-oxopentanoate + NADPH + H+ in the cytosol. (R)-2,3-Dihydroxy-3-methylpentanoate:NADP+ oxidoreductase (isomerizing) (EC 1.1.1.86), encoded by ilvC.
- NAD + 3-Isopropylmalate <=> 2-isopropyl-3-oxosuccinate + NADH + H+ in the cytosol. 3-Isopropylmalate:NAD+ oxidoreductase (EC 1.1.1.85), encoded by WP_270460983.1.
- H+ + 2-isopropyl-3-oxosuccinate => CO2 + 4MOP in the cytosol. 2-Oxo-4-methyl-3-carboxypentanoate decarboxylation, no gene assigned.
- 2,3-Dihydroxy-3-methylvalerate => H2O + 3MOP in the cytosol. (R)-2,3-Dihydroxy-3-methylpentanoate hydro-lyase (EC 4.2.1.9), encoded by WP_270460366.1.
- NADH + CO2 + 2-Oxobutyrate <=> D-erythro-3-Methylmalate + NAD in the cytosol. (2R,3S)-3-methylmalate:NAD+ oxidoreductase (EC 1.1.1.85), encoded by WP_270460983.1.
- NADP + 2,3-Dihydroxy-isovalerate <=> 2-Oxo-3-hydroxyisovalerate + NADPH + H+ in the cytosol. (R)-2,3-Dihydroxy-3-methylbutanoate:NADP+ oxidoreductase (isomerizing) (EC 1.1.1.86), encoded by ilvC.
- Pyruvate + H+ + 2-Oxobutyrate => 2-Aceto-2-hydroxybutanoate + CO2 in the cytosol. pyruvate:2-oxobutanoate acetaldehydetransferase (decarboxylating) (EC 2.2.1.6), encoded by WP_270460367.1 or WP_270460369.1.

Subsystem: Valine, leucine and isoleucine biosynthesis